Cardiolipin Biosynthesis CL(i-12:0/i-12:0/a-13:0/i-22:0)[rac] (SMP0431192)

Organism: Mus musculus
Category: Metabolite Pathway / Metabolic

Reactions among these elements:
1. Dihydroxyacetone phosphate + NADH => Glycerol 3-phosphate + NAD; catalyst: Glycerol-3-phosphate dehydrogenase [NAD(+)], cytoplasmic (Gpd1)
2. Isododecanoyl-CoA + Glycerol 3-phosphate => Coenzyme A + LysoPA(i-12:0/0:0); catalyst: Glycerol-3-phosphate acyltransferase
3. LysoPA(i-12:0/0:0) + Isododecanoyl-CoA => PA(i-12:0/i-12:0) + Coenzyme A; catalyst: 1-Acyl-sn-glycerol-3-phosphate acyltransferase epsilon
4. Cytidine triphosphate + PA(i-12:0/i-12:0) => Pyrophosphate + CDP-DG(i-12:0/i-12:0); catalyst: Phosphatidate cytidylyltransferase 2
5. CDP-DG(i-12:0/i-12:0) + Glycerol 3-phosphate => PGP(i-12:0/i-12:0) + Cytidine monophosphate; catalyst: CDP-diacylglycerol--glycerol-3-phosphate 3-phosphatidyltransferase, mitochondrial

Proteins:
Glycerol-3-phosphate dehydrogenase [NAD(+)], cytoplasmic (Gpd1, P13707); Glycerol-3-phosphate dehydrogenase [NAD(+)], cytoplasmic (Gpd1, Q5DTS5); 1-Acyl-sn-glycerol-3-phosphate acyltransferase epsilon (Agpat5, Q9D1E8); 1-acyl-sn-glycerol-3-phosphate acyltransferase epsilon (Agpat5, Q8CGN6); Phosphatidate cytidylyltransferase 2 (Cds2, Q99L43); Phosphatidate cytidylyltransferase 2 (Cds2, Q6NSU1); CDP-diacylglycerol--glycerol-3-phosphate 3-phosphatidyltransferase, mitochondrial (Pgs1, Q8BHF7); CDP-diacylglycerol--glycerol-3-phosphate 3-phosphatidyltransferase, mitochondrial (Pgs1, Q8R4R7); Phosphatidylglycerophosphatase and protein-tyrosine phosphatase 1 (Ptpmt1, Q66GT5); Phosphatidylglycerophosphatase and protein-tyrosine phosphatase 1 (Ptpmt1, Q9D622); Glycerol-3-phosphate acyltransferase; Cardiolipin synthase

Genes in the diagram:
Gpam, Crls1

Metabolites:
CDP-DG(a-13:0/i-22:0); CDP-DG(i-12:0/i-12:0); Coenzyme A; Cytidine monophosphate; Cytidine triphosphate; Dihydroxyacetone phosphate; Glycerol 3-phosphate; Hydrogen Ion; Isododecanoyl-CoA; LysoPA(i-12:0/0:0); NAD; NADH; PA(i-12:0/i-12:0); PG(16:0/16:0); PGP(i-12:0/i-12:0); Phosphate; Pyrophosphate; Water

Description:
Cardiolipin (CL) is an important component of the inner mitochondrial membrane where it constitutes about 20% of the total lipid composition. It is essential for the optimal function of numerous enzymes that are involved in mitochondrial energy metabolism (Wikipedia). Cardiolipin biosynthesis occurs mainly in the mitochondria, but there also exists an alternative synthesis route for CDP-diacylglycerol that takes place in the endoplasmic reticulum. This second route may supplement this pathway. All membrane-localized enzymes are coloured dark green in the image. First, dihydroxyacetone phosphate (or glycerone phosphate) from glycolysis is used by the cytosolic enzyme glycerol-3-phosphate dehydrogenase [NAD(+)] to synthesize sn-glycerol 3-phosphate. Second, the mitochondrial outer membrane enzyme glycerol-3-phosphate acyltransferase esterifies an acyl-group to the sn-1 position of sn-glycerol 3-phosphate to form 1-acyl-sn-glycerol 3-phosphate (lysophosphatidic acid or LPA). Third, the enzyme 1-acyl-sn-glycerol-3-phosphate acyltransferase converts LPA into phosphatidic acid (PA or 1,2-diacyl-sn-glycerol 3-phosphate) by esterifying an acyl-group to the sn-2 position of the glycerol backbone. PA is then transferred to the inner mitochondrial membrane to continue cardiolipin synthesis. Fourth, magnesium-dependent phosphatidate cytidylyltransferase catalyzes the conversion of PA into CDP-diacylglycerol. Fifth, CDP-diacylglycerol--glycerol-3-phosphate 3-phosphatidyltransferase synthesizes phosphatidylglycerophosphate (PGP). Sixth, phosphatidylglycerophosphatase and protein-tyrosine phosphatase dephosphorylates PGP to form phosphatidylglycerol (PG). Last, cardiolipin synthase catalyzes the synthesis of cardiolipin by transferring a phosphatidyl group from a second CDP-diacylglycerol to PG. It requires a divalent metal cation cofactor.

References:
PMID 3027100, PMID 3755721, PMID 3015943, PMID 1721057, PMID 16682971, PMID 16141072